One subsystem of . (ModelSEED/MicrobiomeNotebooks), a genome-scale metabolic model of Holdemania filiformis DSM 12042: 15 reactions and 8 genes.
The model file names no subsystems; reactions are grouped by the subsystem or pathway that their identifiers have in BiGG, VMH, KEGG or MetaCyc, so a group may be only a fragment of its pathway.

1. N-Ribosylnicotinamide:orthophosphate ribosyltransferase, EC 2.4.2.1
   Phosphate + N-Ribosylnicotinamide <-> H+ + Nicotinamide + Ribose 1-phosphate  (cytosol)
   Genes: DKNBGD_12850

2. Nicotinamide amidohydrolase, EC 3.5.1.19, 3.5.1.4
   H2O + Nicotinamide -> NH3 + Niacin  (cytosol)
   Genes: DKNBGD_06300

3. nicotinic acid mononucleotide pyrophosphorylase, EC 2.4.2.11, 6.3.4.21
   H2O + ATP + PRPP + Niacin -> ADP + Phosphate + PPi + H+ + Nicotinate ribonucleotide  (cytosol)
   Genes: DKNBGD_06295

4. Nicotinamide-D-ribonucleotide amidohydrolase, EC 3.5.1.42
   H2O + Nicotinamide ribonucleotide <-> NH3 + Nicotinate ribonucleotide  (cytosol)
   Genes: DKNBGD_06190

5. ATP:nicotinamide-nucleotide adenylyltransferase, EC 2.7.7.1, 2.7.7.18
   ATP + Nicotinate ribonucleotide <-> PPi + Deamido-NAD  (cytosol)
   Genes: DKNBGD_06095

6. Deamido-NAD+:L-glutamine amido-ligase (AMP-forming), EC 6.3.5.1
   H2O + ATP + L-Glutamine + Deamido-NAD -> NAD + PPi + AMP + L-Glutamate + 2 H+  (cytosol)
   Genes: DKNBGD_07530

7. deamido-NAD+:ammonia ligase (AMP-forming), EC 6.3.1.5, 6.3.5.1
   ATP + NH3 + Deamido-NAD -> NAD + PPi + AMP + 2 H+  (cytosol)
   Genes: DKNBGD_07530

8. Nicotinate D-ribonucleotide:diphosphate phosphoribosyltransferase, EC 2.4.2.11
   PPi + Nicotinate ribonucleotide <-> PRPP + Niacin  (cytosol)
   Genes: DKNBGD_06295

9. Nicotinate-nucleotide:pyrophosphate phosphoribosyltransferase (carboxylating), EC 2.4.2.19
   H+ + PRPP + Quinolinate -> CO2 + PPi + Nicotinate ribonucleotide  (cytosol)

10. Nicotinate D-ribonucleoside:orthophosphate ribosyltransferase, EC 2.4.2.1
   Phosphate + Nicotinate D-ribonucleoside <-> H+ + Niacin + Ribose 1-phosphate  (cytosol)
   Genes: DKNBGD_12850

11. NAD+ phosphohydrolase, EC 3.6.1.22, 3.6.1.9
   H2O + NAD -> AMP + 2 H+ + Nicotinamide ribonucleotide  (cytosol)
   Genes: DKNBGD_11715

12. ATP:nicotinamide-nucleotide adenylyltransferase, EC 2.7.7.1, 2.7.7.18
   ATP + Nicotinamide ribonucleotide -> NAD + PPi  (cytosol)
   Genes: DKNBGD_06095

13. ATP:NAD+ 2'-phosphotransferase, EC 2.7.1.23
   ATP + NAD <-> NADP + ADP + H+  (cytosol)
   Genes: DKNBGD_16950

14. L-aspartate:NADP+ oxidoreductase (deaminating), EC 1.4.1.21
   NADP + L-Aspartate -> NADPH + 2 H+ + Iminoaspartate  (cytosol)

15. glycerone phosphate:iminosuccinate alkyltransferase (cyclizing), EC 2.5.1.72
   Iminoaspartate + Glycerone-phosphate -> 2 H2O + Phosphate + Quinolinate  (cytosol)

Subsystem: Nicotinate and nicotinamide metabolism